AGORA2 Staphylococcus aureus subsp aureus CIG1500: Galactose metabolism
Organism: Staphylococcus aureus subsp aureus CIG1500
9 reactions and 6 genes.

1. 6-phospho-beta-galactosidase (6PGALSZ), EC 3.2.1.85
   H2O + Lactose 6-phosphate <=> 6-Phospho-D-galactose + D-glucose  (cytosol)

2. 6-phospho-beta-galactosidase (6PGALSZ2i), EC 3.2.1.85
   H2O + Lactose 6-phosphate <=> 6-Phospho-D-galactose + beta D-glucose  (cytosol)
   Genes: DH58_RS04870
   MetaNetX MNXR59466

3. galactose-6-phosphate isomerase (GAL6PI), EC 5.3.1.26
   6-Phospho-D-galactose <=> D-Tagatose 6-phosphate  (cytosol)
   MetaNetX MNXR55526

4. Galactitol-1-phosphate dehydrogenase (GLTPD), EC 1.1.1.251
   Galactitol 1-phosphate + NAD+ <=> H+ + NADH + D-Tagatose 6-phosphate  (cytosol)
   Genes: DH58_RS08815
   MetaNetX MNXR2713

5. Galactokinase (GALK), EC 2.7.1.6
   ATP + D-Galactose => ADP + D-galactopyranose 1-phosphate + H+  (cytosol)
   MetaNetX MNXR32659

6. UDPglucose-Hexose-1-Phosphate Uridylyltransferase (UGLT), EC 2.7.7.12
   D-galactopyranose 1-phosphate + UDPglucose <=> D-Glucose 1-phosphate + UDP-D-galactose(2-)  (cytosol)
   KEGG R00955; MetaNetX MNXR105090

7. UTP-Glucose-1-Phosphate Uridylyltransferase (GALU), EC 2.7.7.9
   D-Glucose 1-phosphate + H+ + UTP <=> Diphosphate + UDPglucose  (cytosol)
   Genes: DH58_RS06475
   MetaNetX MNXR69105

8. UDPglucose 4-Epimerase (UDPG4E), EC 5.1.3.2
   UDPglucose <=> UDP-D-galactose(2-)  (cytosol)
   Genes: DH58_RS08240 or DH58_RS08410
   KEGG R00291; MetaNetX MNXR105057

9. Tagatose-bisphosphate aldolase (TGBPA), EC 4.1.2.40
   D-Tagatose 1,6-biphosphate <=> Dihydroxyacetone phosphate + Glyceraldehyde 3-phosphate  (cytosol)
   Genes: DH58_RS04885
   MetaNetX MNXR51075

Genes: DH58_RS04870, DH58_RS06475, DH58_RS08815, DH58_RS04885, DH58_RS08240, DH58_RS08410